Generated by homology with MetaCyc database (JunGeng/Microbiota-D3): L-proline biosynthesis I
Organism: [Ruminococcus] lactaris ATCC 29176
3 reactions and 3 genes.

- ATP + L-glutamate -> ADP + gamma-L-glutamyl 5-phosphate in the system. glutamate 5-kinase;gamma-glutamyl kinase (EC 2.7.2.11), encoded by proB [WP_005612033.1]. Rhea 14878; KEGG R00239.
- gamma-L-glutamyl 5-phosphate + NADPH + H+ -> L-glutamate-5-semialdehyde + NADP+ + phosphate in the system. glutamate-5-semialdehyde dehydrogenase;gamma-glutamyl phosphate reductase (EC 1.2.1.41), encoded by NQ541_RS04005 [WP_044940418.1]. Rhea 19543; KEGG R03313.
- (S)-1-pyrroline-5-carboxylate + NADH-P-OR-NOP + 2 H+ -> NAD(P)+ + L-proline in the system. pyrroline-5-carboxylate reductase;PCA reductase (EC 1.5.1.2), encoded by proC [WP_005611660.1]. Rhea 14107; KEGG R01248, R01251.